# Nucleotide metabolism - Rhizobium oryzihabitans
KEGG pathway roy01232
Organism: Rhizobium oryzihabitans (Prokaryotes > Bacteria > Alphaproteobacteria > Rhizobium)
Derived from the reference map by orthology, which does not show that the pathway is active here.
Class: Pathway map

Deoxyribonucleotide biosynthesis, ADP/GDP/CDP/UDP => dATP/dGTP/dCTP/dUTP (module M00053, complete in this genome):
(1) ADP => dADP. dADP + Thioredoxin disulfide + H2O <=> Thioredoxin + ADP (R02017, EC 1.17.4.1). Catalysed by ribonucleoside-diphosphate reductase alpha chain: G3A56_01435, nrdE (G3A56_11280); ribonucleoside-diphosphate reductase beta chain: nrdF (G3A56_11275).
(2) dADP <=> dATP. ATP + dADP <=> ADP + dATP (R01137, EC 2.7.4.6). Catalysed by nucleoside-diphosphate kinase: ndk (G3A56_05225).
(3) New starting compound: GDP => dGDP. dGDP + Thioredoxin disulfide + H2O <=> GDP + Thioredoxin (R02019, EC 1.17.4.1). Catalysed by ribonucleoside-diphosphate reductase alpha chain: G3A56_01435, nrdE; ribonucleoside-diphosphate reductase beta chain: nrdF.
(4) dGDP <=> dGTP. ATP + dGDP <=> ADP + dGTP (R01857, EC 2.7.4.6). Catalysed by nucleoside-diphosphate kinase: ndk.
(5) New starting compound: CDP => dCDP. dCDP + Thioredoxin disulfide + H2O <=> Thioredoxin + CDP (R02024, EC 1.17.4.1). Catalysed by ribonucleoside-diphosphate reductase alpha chain: G3A56_01435, nrdE; ribonucleoside-diphosphate reductase beta chain: nrdF.
(6) dCDP <=> dCTP. ATP + dCDP <=> ADP + dCTP (R02326, EC 2.7.4.6). Catalysed by nucleoside-diphosphate kinase: ndk.
(7) New starting compound: UDP <=> dUDP. dUDP + Thioredoxin disulfide + H2O <=> Thioredoxin + UDP (R02018, EC 1.17.4.1). Catalysed by ribonucleoside-diphosphate reductase alpha chain: G3A56_01435, nrdE; ribonucleoside-diphosphate reductase beta chain: nrdF.
(8) dUDP <=> dUTP. ATP + dUDP <=> ADP + dUTP (R02331, EC 2.7.4.6). Catalysed by nucleoside-diphosphate kinase: ndk.

Guanine ribonucleotide biosynthesis, IMP => GDP,GTP (module M00050, complete in this genome):
(1) IMP => Xanthosine 5'-phosphate. IMP + NAD+ + H2O <=> Xanthosine 5'-phosphate + NADH + H+ (R01130, EC 1.1.1.205). Catalysed by IMP dehydrogenase: guaB (G3A56_07985).
(2) Xanthosine 5'-phosphate => GMP. ATP + Xanthosine 5'-phosphate + Ammonia <=> AMP + Diphosphate + GMP (R01230, EC 6.3.5.2). Catalysed by GMP synthase (glutamine-hydrolysing): guaA (G3A56_10050), G3A56_12490. Alternatively: ATP + Xanthosine 5'-phosphate + L-Glutamine + H2O <=> AMP + Diphosphate + GMP + L-Glutamate (R01231, EC 6.3.5.2). Catalysed by GMP synthase (glutamine-hydrolysing): guaA, G3A56_12490.
(3) GMP <=> GDP. ATP + GMP <=> ADP + GDP (R00332, EC 2.7.4.8). Catalysed by guanylate kinase: gmk (G3A56_05325).
(4) GDP <=> GTP. ATP + GDP <=> ADP + GTP (R00330, EC 2.7.4.6). Catalysed by nucleoside-diphosphate kinase: ndk.

Pyrimidine ribonucleotide biosynthesis, UMP => UDP/UTP,CDP/CTP (module M00052, complete in this genome):
(1) UMP <=> UDP. ATP + UMP <=> ADP + UDP (R00158, EC 2.7.4.22). Catalysed by uridylate kinase: G3A56_04035.
(2) UDP <=> UTP. ATP + UDP <=> ADP + UTP (R00156, EC 2.7.4.6). Catalysed by nucleoside-diphosphate kinase: ndk.
(3) UTP => CTP. ATP + UTP + Ammonia <=> ADP + Orthophosphate + CTP (R00571, EC 6.3.4.2). Catalysed by CTP synthase: G3A56_03045. Alternatively: ATP + UTP + L-Glutamine + H2O <=> ADP + Orthophosphate + CTP + L-Glutamate (R00573, EC 6.3.4.2). Catalysed by CTP synthase: G3A56_03045.
(4) CTP <=> CDP. ATP + CDP <=> ADP + CTP (R00570, EC 2.7.4.6). Catalysed by nucleoside-diphosphate kinase: ndk.

Adenine ribonucleotide degradation, AMP => Urate (module M00958, complete in this genome):
(1) AMP => IMP. Reaction R00181. No gene is listed for this step.
(2) IMP => Inosine. IMP + H2O <=> Inosine + Orthophosphate (R01126, EC 3.1.3.5). Catalysed by 5'/3'-nucleotidase: surE (G3A56_02645); 5'-nucleotidase / UDP-sugar diphosphatase: G3A56_20815.
(3) From the substrate of step 1: AMP => Adenosine. AMP + H2O <=> Adenosine + Orthophosphate (R00183, EC 3.1.3.5). Catalysed by 5'/3'-nucleotidase: surE; 5'-nucleotidase / UDP-sugar diphosphatase: G3A56_20815.
(4) Adenosine => Inosine. Adenosine + H2O <=> Inosine + Ammonia (R01560, EC 3.5.4.4). Catalysed by adenosine deaminase: G3A56_10815; purine-nucleoside/S-methyl-5'-thioadenosine phosphorylase / adenosine deaminase: pgeF (G3A56_14890).
(5) Inosine <=> Hypoxanthine. Inosine + Orthophosphate <=> Hypoxanthine + alpha-D-Ribose 1-phosphate (R01863, EC 2.4.2.1). Catalysed by purine-nucleoside phosphorylase: G3A56_10840; purine-nucleoside/S-methyl-5'-thioadenosine phosphorylase / adenosine deaminase: pgeF.
(6) Hypoxanthine => Xanthine. Hypoxanthine + NAD+ + H2O <=> Xanthine + NADH + H+ (R01768, EC 1.17.1.4). Catalysed by xanthine dehydrogenase small subunit: xdhA (G3A56_14385); xanthine dehydrogenase large subunit: xdhB (G3A56_14380).
(7) Xanthine => Urate. Xanthine + NAD+ + H2O <=> Urate + NADH + H+ (R02103, EC 1.17.1.4). Catalysed by xanthine dehydrogenase small subunit: xdhA; xanthine dehydrogenase large subunit: xdhB.

Adenine ribonucleotide biosynthesis, IMP => ADP,ATP (module M00049, complete in this genome):
(1) IMP => N6-(1,2-Dicarboxyethyl)-AMP. GTP + IMP + L-Aspartate <=> GDP + Orthophosphate + N6-(1,2-Dicarboxyethyl)-AMP (R01135, EC 6.3.4.4). Catalysed by adenylosuccinate synthase: G3A56_13735.
(2) N6-(1,2-Dicarboxyethyl)-AMP => AMP. N6-(1,2-Dicarboxyethyl)-AMP <=> Fumarate + AMP (R01083, EC 4.3.2.2). Catalysed by adenylosuccinate lyase: G3A56_00870.
(3) AMP <=> ADP. ATP + AMP <=> 2 ADP (R00127, EC 2.7.4.3). Catalysed by adenylate kinase: G3A56_00495.
(4) ADP <=> ATP. ATP + NDP <=> ADP + Nucleoside triphosphate (R00331, EC 2.7.4.6). Catalysed by nucleoside-diphosphate kinase: ndk.

Pyrimidine deoxyribonucleotide biosynthesis, UDP => dTTP (module M00938, partly present):
(1) UDP <=> dUDP. Reaction R02018 (G3A56_01435, nrdE, nrdF), as in step 7 of module M00053.
(2) dUDP <=> dUTP. Reaction R02331 (ndk), as in step 8 of module M00053.
(3) dUTP => dUMP. Reaction R02100. No gene is listed for this step.
(4) dUMP => dTMP. Reaction R02101 or R06613. No gene is listed for this step.
(5) dTMP => dTDP. ATP + dTMP <=> ADP + dTDP (R02094, EC 2.7.4.9). Catalysed by dTMP kinase: G3A56_03580.
(6) dTDP <=> dTTP. ATP + dTDP <=> ADP + dTTP (R02093, EC 2.7.4.6). Catalysed by nucleoside-diphosphate kinase: ndk.

Guanine ribonucleotide degradation, GMP => Urate (module M00959, partly present):
(1) GMP => Guanosine. GMP + H2O <=> Guanosine + Orthophosphate (R01227, EC 3.1.3.5). Catalysed by 5'/3'-nucleotidase: surE; 5'-nucleotidase / UDP-sugar diphosphatase: G3A56_20815.
(2) Guanosine <=> Guanine. Guanosine + Orthophosphate <=> Guanine + alpha-D-Ribose 1-phosphate (R02147, EC 2.4.2.1). Catalysed by purine-nucleoside phosphorylase: G3A56_10840; purine-nucleoside/S-methyl-5'-thioadenosine phosphorylase / adenosine deaminase: pgeF.
(3) Guanine => Xanthine. Reaction R01676. No gene is listed for this step.
(4) Xanthine => Urate. Reaction R02103 (xdhA, xdhB), as in step 7 of module M00958.

Further reactions:
* AMP => Adenine. AMP + H2O <=> Adenine + D-Ribose 5-phosphate (R00182, EC 3.2.2.4). Catalysed by AMP nucleosidase: amn (G3A56_05785).
* Adenine <=> AMP. AMP + Diphosphate <=> Adenine + 5-Phospho-alpha-D-ribose 1-diphosphate (R00190, EC 2.4.2.7). Catalysed by adenine phosphoribosyltransferase: G3A56_14785.
* Adenine => Hypoxanthine. Adenine + H2O <=> Hypoxanthine + Ammonia (R01244, EC 3.5.4.2). Catalysed by adenine deaminase: ade (G3A56_14470), G3A56_23970.
* Hypoxanthine => IMP. IMP + Diphosphate <=> Hypoxanthine + 5-Phospho-alpha-D-ribose 1-diphosphate (R01132, EC 2.4.2.8). Catalysed by hypoxanthine phosphoribosyltransferase: hpt (G3A56_19800).
* dGTP => Deoxyguanosine. dGTP + H2O <=> Deoxyguanosine + Triphosphate (R01856, EC 3.1.5.1). Catalysed by dGTPase: G3A56_02595.
* dGMP => Deoxyguanosine. dGMP + H2O <=> Deoxyguanosine + Orthophosphate (R01968, EC 3.1.3.5, 3.1.3.89). Catalysed by 5'/3'-nucleotidase: surE; 5'-nucleotidase: G3A56_05575; 5'-nucleotidase / UDP-sugar diphosphatase: G3A56_20815.
* Deoxyguanosine <=> Guanine. Deoxyguanosine + Orthophosphate <=> Guanine + 2-Deoxy-D-ribose 1-phosphate (R01969, EC 2.4.2.1). Catalysed by purine-nucleoside phosphorylase: G3A56_10840.
* Guanine => GMP. GMP + Diphosphate <=> Guanine + 5-Phospho-alpha-D-ribose 1-diphosphate (R01229, EC 2.4.2.22, 2.4.2.8). Catalysed by hypoxanthine phosphoribosyltransferase: hpt; xanthine phosphoribosyltransferase: gpt (G3A56_01445).
* dGMP <=> dGDP. ATP + dGMP <=> ADP + dGDP (R02090, EC 2.7.4.8). Catalysed by guanylate kinase: gmk.
* Uracil => UMP. UMP + Diphosphate <=> Uracil + 5-Phospho-alpha-D-ribose 1-diphosphate (R00966, EC 2.4.2.9). Catalysed by uracil phosphoribosyltransferase: upp (G3A56_10820).
* UMP => Uridine. UMP + H2O <=> Uridine + Orthophosphate (R00963, EC 3.1.3.5). Catalysed by 5'/3'-nucleotidase: surE; 5'-nucleotidase / UDP-sugar diphosphatase: G3A56_20815.
* CMP => Cytidine. CMP + H2O <=> Cytidine + Orthophosphate (R00511, EC 3.1.3.5). Catalysed by 5'/3'-nucleotidase: surE; 5'-nucleotidase / UDP-sugar diphosphatase: G3A56_20815.
* CMP <=> CDP. ATP + CMP <=> ADP + CDP (R00512, EC 2.7.4.25). Catalysed by CMP/dCMP kinase: G3A56_22705.
* Cytidine => Uridine. Cytidine + H2O <=> Uridine + Ammonia (R01878, EC 3.5.4.5). Catalysed by cytidine deaminase: G3A56_10845.
* dUMP => dUDP. ATP + dUMP <=> ADP + dUDP (R02098, EC 2.7.4.9). Catalysed by dTMP kinase: G3A56_03580.
* dUMP => Deoxyuridine. dUMP + H2O <=> Deoxyuridine + Orthophosphate (R02102, EC 3.1.3.5, 3.1.3.89). Catalysed by 5'/3'-nucleotidase: surE; 5'-nucleotidase: G3A56_05575; 5'-nucleotidase / UDP-sugar diphosphatase: G3A56_20815.
* Deoxyuridine => dUMP. ATP + Deoxyuridine <=> ADP + dUMP (R02099, EC 2.7.1.21). Catalysed by thymidine kinase: G3A56_14520.
* dCMP => Deoxycytidine. dCMP + H2O <=> Deoxycytidine + Orthophosphate (R01664, EC 3.1.3.5, 3.1.3.89). Catalysed by 5'/3'-nucleotidase: surE; 5'-nucleotidase: G3A56_05575; 5'-nucleotidase / UDP-sugar diphosphatase: G3A56_20815.
* dCMP <=> dCDP. ATP + dCMP <=> ADP + dCDP (R01665, EC 2.7.4.25). Catalysed by CMP/dCMP kinase: G3A56_22705.
* Deoxycytidine => Deoxyuridine. Deoxycytidine + H2O <=> Deoxyuridine + Ammonia (R02485, EC 3.5.4.5). Catalysed by cytidine deaminase: G3A56_10845.
* dTMP => Thymidine. dTMP + H2O <=> Thymidine + Orthophosphate (R01569, EC 3.1.3.5, 3.1.3.89). Catalysed by 5'/3'-nucleotidase: surE; 5'-nucleotidase: G3A56_05575; 5'-nucleotidase / UDP-sugar diphosphatase: G3A56_20815.
* Thymidine => dTMP. ATP + Thymidine <=> ADP + dTMP (R01567, EC 2.7.1.21). Catalysed by thymidine kinase: G3A56_14520.
* Thymidine <=> Thymine. Thymidine + Orthophosphate <=> Thymine + 2-Deoxy-D-ribose 1-phosphate (R01570, EC 2.4.2.4). Catalysed by thymidine phosphorylase: deoA (G3A56_10830).
* dTTP => dTMP. dTTP + H2O <=> dTMP + Diphosphate (R11323, EC 3.6.1.9, 3.6.1.-). Catalysed by nucleoside triphosphate diphosphatase: mazG (G3A56_03835); nucleoside triphosphate pyrophosphatase: G3A56_08410, G3A56_11610.
* Adenosine <=> Adenine. Adenosine + Orthophosphate <=> Adenine + alpha-D-Ribose 1-phosphate (R01561, EC 2.4.2.1). Catalysed by purine-nucleoside phosphorylase: G3A56_10840; purine-nucleoside/S-methyl-5'-thioadenosine phosphorylase / adenosine deaminase: pgeF.
* Xanthine => Xanthosine 5'-phosphate. Xanthosine 5'-phosphate + Diphosphate <=> Xanthine + 5-Phospho-alpha-D-ribose 1-diphosphate (R02142, EC 2.4.2.22, 2.4.2.8). Catalysed by hypoxanthine phosphoribosyltransferase: hpt; xanthine phosphoribosyltransferase: gpt.
* Xanthosine 5'-phosphate => Xanthosine. Xanthosine 5'-phosphate + H2O <=> Xanthosine + Orthophosphate (R02719, EC 3.1.3.5). Catalysed by 5'/3'-nucleotidase: surE; 5'-nucleotidase / UDP-sugar diphosphatase: G3A56_20815.
* Xanthosine <=> Xanthine. Xanthosine + Orthophosphate <=> Xanthine + alpha-D-Ribose 1-phosphate (R02297, EC 2.4.2.1). Catalysed by purine-nucleoside phosphorylase: G3A56_10840.
* ATP => AMP. ATP + H2O <=> AMP + Diphosphate (R00087, EC 3.6.1.9). Catalysed by nucleoside triphosphate diphosphatase: mazG.
* GTP => GMP. GTP + H2O <=> GMP + Diphosphate (R00426, EC 3.6.1.9). Catalysed by nucleoside triphosphate diphosphatase: mazG.
* UTP => UMP. UTP + H2O <=> UMP + Diphosphate (R00662, EC 3.6.1.9, 3.6.1.-). Catalysed by nucleoside triphosphate diphosphatase: mazG; nucleoside triphosphate pyrophosphatase: G3A56_08410, G3A56_11610.
* CTP => CMP. CTP + H2O <=> CMP + Diphosphate (R00515, EC 3.6.1.9, 3.6.1.-). Catalysed by nucleoside triphosphate diphosphatase: mazG; nucleoside triphosphate pyrophosphatase: G3A56_08410, G3A56_11610.
* XTP => Xanthosine 5'-phosphate. XTP + H2O <=> Xanthosine 5'-phosphate + Diphosphate (R02720, EC 3.6.1.66). Catalysed by XTP/dITP diphosphohydrolase: rdgB (G3A56_09830).
* dIDP <=> dITP. ATP + dIDP <=> ADP + dITP (R03530, EC 2.7.4.6). Catalysed by nucleoside-diphosphate kinase: ndk.
* dITP => 2'-Deoxyinosine 5'-phosphate. dITP + H2O <=> 2'-Deoxyinosine 5'-phosphate + Diphosphate (R03531, EC 3.6.1.66). Catalysed by XTP/dITP diphosphohydrolase: rdgB.
* 2'-Deoxyinosine 5'-phosphate => Deoxyinosine. 2'-Deoxyinosine 5'-phosphate + H2O <=> Deoxyinosine + Orthophosphate (R12958, EC 3.1.3.5, 3.1.3.89). Catalysed by 5'/3'-nucleotidase: surE; 5'-nucleotidase: G3A56_05575; 5'-nucleotidase / UDP-sugar diphosphatase: G3A56_20815.
* Deoxyinosine <=> Hypoxanthine. Deoxyinosine + Orthophosphate <=> Hypoxanthine + 2-Deoxy-D-ribose 1-phosphate (R02748, EC 2.4.2.1). Catalysed by purine-nucleoside phosphorylase: G3A56_10840.
* IDP <=> ITP. ATP + IDP <=> ADP + ITP (R00722, EC 2.7.4.6). Catalysed by nucleoside-diphosphate kinase: ndk.
* dAMP <=> dADP. ATP + dAMP <=> ADP + dADP (R01547, EC 2.7.4.3). Catalysed by adenylate kinase: G3A56_00495.
* dAMP => Deoxyadenosine. dAMP + H2O <=> Deoxyadenosine + Orthophosphate (R02088, EC 3.1.3.5, 3.1.3.89). Catalysed by 5'/3'-nucleotidase: surE; 5'-nucleotidase: G3A56_05575; 5'-nucleotidase / UDP-sugar diphosphatase: G3A56_20815.
* Deoxyadenosine => Deoxyinosine. Deoxyadenosine + H2O <=> Deoxyinosine + Ammonia (R02556, EC 3.5.4.4). Catalysed by adenosine deaminase: G3A56_10815.
* Deoxyadenosine <=> Adenine. Deoxyadenosine + Orthophosphate <=> Adenine + 2-Deoxy-D-ribose 1-phosphate (R02557, EC 2.4.2.1). Catalysed by purine-nucleoside phosphorylase: G3A56_10840.

Modules complete in this genome:
* Adenine ribonucleotide biosynthesis, IMP => ADP,ATP (M00049)
* Guanine ribonucleotide biosynthesis, IMP => GDP,GTP (M00050)
* Pyrimidine ribonucleotide biosynthesis, UMP => UDP/UTP,CDP/CTP (M00052)
* Deoxyribonucleotide biosynthesis, ADP/GDP/CDP/UDP => dATP/dGTP/dCTP/dUTP (M00053)
* Adenine ribonucleotide degradation, AMP => Urate (M00958)
